Kavšček2015 - Genome-scale metabolic model of Yarrowia lipolytica (iMK735) (27410/group-assingment-team-10): Transport, Endoplasmic Reticular
Organism: Yarrowia lipolytica CLIB122
10 reactions.

reaction | equation | compartment | EC | gene rule | PMID
6 phospho D glucono 1 5 lactone endoplasmic reticular transport via diffusion | 6 phospho D glucono 1 5 lactone [cytosol] ⇌ 6 phospho D glucono 1 5 lactone [endoplasmic_Reticulum] | several | - | - | -
dolichol phosphate endoplasmic reticular transport via proton symport | Dolichol phosphate [cytosol] + H [cytosol] ⇌ Dolichol phosphate [endoplasmic_Reticulum] + H [endoplasmic_Reticulum] | several | - | - | -
ergosterol endoplasmic reticular transport | Ergosterol [endoplasmic_Reticulum] ⇌ Ergosterol [cytosol] | several | - | - | -
Ergosta 5 6 22 24 28 tetraen 3beta ol endoplamic reticular transport | Ergosta 5 7 22 24 28 tetraen 3beta ol [cytosol] ⇌ Ergosta 5 7 22 24 28 tetraen 3beta ol [endoplasmic_Reticulum] | several | - | - | -
glucose 6 phosphate endoplasmic reticular transport via diffusion | D Glucose 6 phosphate [cytosol] ⇌ D Glucose 6 phosphate [endoplasmic_Reticulum] | several | - | - | -
H2O endoplasmic reticulum transport | H2O [cytosol] ⇌ H2O [endoplasmic_Reticulum] | several | - | - | -
mannan endoplasmic reticulum transport via diffusion | Mannan [cytosol] ⇌ Mannan [endoplasmic_Reticulum] | several | - | - | -
O2 transport endoplasmic reticulum | O2 [cytosol] ⇌ O2 [endoplasmic_Reticulum] | several | - | - | -
Squalene 2 3 epoxide endoplamic reticular transport | S Squalene 2 3 epoxide [endoplasmic_Reticulum] ⇌ S Squalene 2 3 epoxide [cytosol] | several | - | - | -
squalene endoplamic reticular transport | Squalene [cytosol] ⇌ Squalene [endoplasmic_Reticulum] | several | - | - | -